37326.9 (emmamglass/ProbioticsAndWomensHealth): Exchange and demand reactions
Organism: Nocardia brasiliensis
43 reactions.

Boundary reactions, extracellular, both ways: Fe2+; L-Methionine; Adenosine; L-Tryptophan; Co2+; L-Cysteine; Ca2+; L-Histidine; L-Phenylalanine; Cl-; L-Leucine; Choline; Citrate; Isocitrate; K+; Phosphate; Nicotinamide; BIOT; Thiamin; Mg; Riboflavin; Na+; Pyridoxol; Mn2+; Folate; H2O; H+; L-Alanine; L-Arginine; L-Asparagine; L-Aspartate; L-Glutamine; L-Glutamate; Glycine; L-Isoleucine; L-Lysine; L-Proline; L-Serine; L-Threonine; L-Tyrosine; L-Valine; D-Glucose.

Boundary reactions, cytosol, leaves the system: Biomass.